Pathway: Metabolic pathways - Mycobacterium shottsii (part 1 of 9)
KEGG pathway msho01100
Organism: Mycobacterium shottsii (Prokaryotes > Bacteria > Actinomycetota > Mycobacterium)
Projected from a reference pathway through KEGG orthologs, so not all of it need apply to this organism.
Class: Pathway map

[Fatty acid biosynthesis, elongation (module M00083, complete in this genome)]
1. Acetyl-[acyl-carrier protein] + Malonyl-[acyl-carrier protein] <=> Acetoacetyl-[acp]. Acetyl-[acyl-carrier protein] + Malonyl-[acyl-carrier protein] <=> Acetoacetyl-[acp] + CO2 + Acyl-carrier protein (R04355, EC 2.3.1.179, 2.3.1.-). Catalysed by 3-oxoacyl-[acyl-carrier-protein] synthase II: MSHO_30210; fatty acid synthase, bacteria type: fas (MSHO_61550).
2. Acetoacetyl-[acp] <=> (3R)-3-Hydroxybutanoyl-[acyl-carrier protein]. (3R)-3-Hydroxybutanoyl-[acyl-carrier protein] + NADP+ <=> Acetoacetyl-[acp] + NADPH + H+ (R04533, EC 1.1.1.100, 2.3.1.-). Catalysed by 3-oxoacyl-[acyl-carrier protein] reductase: MSHO_00140, MSHO_05300, MSHO_09510, MSHO_13470, fabG4 (MSHO_18840), MSHO_56370, MSHO_57580, fabG2 (MSHO_61650); fatty acid synthase, bacteria type: fas.
3. (3R)-3-Hydroxybutanoyl-[acyl-carrier protein] <=> But-2-enoyl-[acyl-carrier protein]. (3R)-3-Hydroxybutanoyl-[acyl-carrier protein] <=> But-2-enoyl-[acyl-carrier protein] + H2O (R04428, EC 2.3.1.-). Catalysed by fatty acid synthase, bacteria type: fas.
4. But-2-enoyl-[acyl-carrier protein] <=> Butyryl-[acp]. Butyryl-[acp] + NAD+ <=> But-2-enoyl-[acyl-carrier protein] + NADH + H+ (R04429, EC 2.3.1.-). Catalysed by fatty acid synthase, bacteria type: fas.
5. Butyryl-[acp] + Malonyl-[acyl-carrier protein] <=> 3-Oxohexanoyl-[acp]. Butyryl-[acp] + Malonyl-[acyl-carrier protein] <=> 3-Oxohexanoyl-[acp] + CO2 + Acyl-carrier protein (R04952, EC 2.3.1.179, 2.3.1.-). Catalysed by 3-oxoacyl-[acyl-carrier-protein] synthase II: MSHO_30210; fatty acid synthase, bacteria type: fas.
6. 3-Oxohexanoyl-[acp] <=> (3R)-3-Hydroxyhexanoyl-[acyl-carrier protein]. (3R)-3-Hydroxyhexanoyl-[acyl-carrier protein] + NADP+ <=> 3-Oxohexanoyl-[acp] + NADPH + H+ (R04953, EC 1.1.1.100, 2.3.1.-). Catalysed by 3-oxoacyl-[acyl-carrier protein] reductase: MSHO_00140, MSHO_05300, MSHO_09510, MSHO_13470, fabG4, MSHO_56370, MSHO_57580, fabG2; fatty acid synthase, bacteria type: fas.
7. (3R)-3-Hydroxyhexanoyl-[acyl-carrier protein] <=> trans-Hex-2-enoyl-[acp]. (3R)-3-Hydroxyhexanoyl-[acyl-carrier protein] <=> trans-Hex-2-enoyl-[acp] + H2O (R04954, EC 2.3.1.-). Catalysed by fatty acid synthase, bacteria type: fas.
8. trans-Hex-2-enoyl-[acp] <=> Hexanoyl-[acp]. Hexanoyl-[acp] + NAD+ <=> trans-Hex-2-enoyl-[acp] + NADH + H+ (R04955, EC 2.3.1.-). Catalysed by fatty acid synthase, bacteria type: fas.
9. Hexanoyl-[acp] + Malonyl-[acyl-carrier protein] <=> 3-Oxooctanoyl-[acp]. Hexanoyl-[acp] + Malonyl-[acyl-carrier protein] <=> 3-Oxooctanoyl-[acp] + CO2 + Acyl-carrier protein (R04957, EC 2.3.1.179, 2.3.1.-). Catalysed by 3-oxoacyl-[acyl-carrier-protein] synthase II: MSHO_30210; fatty acid synthase, bacteria type: fas.
10. 3-Oxooctanoyl-[acp] <=> (3R)-3-Hydroxyoctanoyl-[acyl-carrier protein]. (3R)-3-Hydroxyoctanoyl-[acyl-carrier protein] + NADP+ <=> 3-Oxooctanoyl-[acp] + NADPH + H+ (R04536, EC 1.1.1.100, 2.3.1.-). Catalysed by 3-oxoacyl-[acyl-carrier protein] reductase: MSHO_00140, MSHO_05300, MSHO_09510, MSHO_13470, fabG4, MSHO_56370, MSHO_57580, fabG2; fatty acid synthase, bacteria type: fas.
11. (3R)-3-Hydroxyoctanoyl-[acyl-carrier protein] <=> trans-Oct-2-enoyl-[acp]. (3R)-3-Hydroxyoctanoyl-[acyl-carrier protein] <=> trans-Oct-2-enoyl-[acp] + H2O (R04537, EC 2.3.1.-). Catalysed by fatty acid synthase, bacteria type: fas.
12. trans-Oct-2-enoyl-[acp] <=> Octanoyl-[acp]. Octanoyl-[acp] + NAD+ <=> trans-Oct-2-enoyl-[acp] + NADH + H+ (R04958, EC 2.3.1.-). Catalysed by fatty acid synthase, bacteria type: fas.
13. Octanoyl-[acp] + Malonyl-[acyl-carrier protein] <=> 3-Oxodecanoyl-[acp]. Octanoyl-[acp] + Malonyl-[acyl-carrier protein] <=> 3-Oxodecanoyl-[acp] + CO2 + Acyl-carrier protein (R04960, EC 2.3.1.179, 2.3.1.-). Catalysed by 3-oxoacyl-[acyl-carrier-protein] synthase II: MSHO_30210; fatty acid synthase, bacteria type: fas.
14. 3-Oxodecanoyl-[acp] <=> (3R)-3-Hydroxydecanoyl-[acyl-carrier protein]. (3R)-3-Hydroxydecanoyl-[acyl-carrier protein] + NADP+ <=> 3-Oxodecanoyl-[acp] + NADPH (R04534, EC 1.1.1.100, 2.3.1.-). Catalysed by 3-oxoacyl-[acyl-carrier protein] reductase: MSHO_00140, MSHO_05300, MSHO_09510, MSHO_13470, fabG4, MSHO_56370, MSHO_57580, fabG2; fatty acid synthase, bacteria type: fas.
15. (3R)-3-Hydroxydecanoyl-[acyl-carrier protein] <=> trans-Dec-2-enoyl-[acp]. (3R)-3-Hydroxydecanoyl-[acyl-carrier protein] <=> trans-Dec-2-enoyl-[acp] + H2O (R04535, EC 2.3.1.-). Catalysed by fatty acid synthase, bacteria type: fas.
16. trans-Dec-2-enoyl-[acp] <=> Decanoyl-[acp]. Decanoyl-[acp] + NAD+ <=> trans-Dec-2-enoyl-[acp] + NADH + H+ (R04961, EC 2.3.1.-). Catalysed by fatty acid synthase, bacteria type: fas.
17. Decanoyl-[acp] + Malonyl-[acyl-carrier protein] <=> 3-Oxododecanoyl-[acp]. Decanoyl-[acp] + Malonyl-[acyl-carrier protein] <=> 3-Oxododecanoyl-[acp] + CO2 + Acyl-carrier protein (R04963, EC 2.3.1.179, 2.3.1.-). Catalysed by 3-oxoacyl-[acyl-carrier-protein] synthase II: MSHO_30210; fatty acid synthase, bacteria type: fas.
18. 3-Oxododecanoyl-[acp] <=> (3R)-3-Hydroxydodecanoyl-[acyl-carrier protein]. (3R)-3-Hydroxydodecanoyl-[acyl-carrier protein] + NADP+ <=> 3-Oxododecanoyl-[acp] + NADPH + H+ (R04964, EC 1.1.1.100, 2.3.1.-). Catalysed by 3-oxoacyl-[acyl-carrier protein] reductase: MSHO_00140, MSHO_05300, MSHO_09510, MSHO_13470, fabG4, MSHO_56370, MSHO_57580, fabG2; fatty acid synthase, bacteria type: fas.
19. (3R)-3-Hydroxydodecanoyl-[acyl-carrier protein] <=> trans-Dodec-2-enoyl-[acp]. (3R)-3-Hydroxydodecanoyl-[acyl-carrier protein] <=> trans-Dodec-2-enoyl-[acp] + H2O (R04965, EC 2.3.1.-). Catalysed by fatty acid synthase, bacteria type: fas.
20. trans-Dodec-2-enoyl-[acp] <=> Dodecanoyl-[acyl-carrier protein]. Dodecanoyl-[acyl-carrier protein] + NAD+ <=> trans-Dodec-2-enoyl-[acp] + NADH + H+ (R04724, EC 2.3.1.-). Catalysed by fatty acid synthase, bacteria type: fas.
21. Dodecanoyl-[acyl-carrier protein] + Malonyl-[acyl-carrier protein] <=> 3-Oxotetradecanoyl-[acp]. Dodecanoyl-[acyl-carrier protein] + Malonyl-[acyl-carrier protein] <=> 3-Oxotetradecanoyl-[acp] + CO2 + Acyl-carrier protein (R04726, EC 2.3.1.179, 2.3.1.-). Catalysed by 3-oxoacyl-[acyl-carrier-protein] synthase II: MSHO_30210; fatty acid synthase, bacteria type: fas.
22. 3-Oxotetradecanoyl-[acp] <=> (3R)-3-Hydroxytetradecanoyl-[acyl-carrier protein]. (3R)-3-Hydroxytetradecanoyl-[acyl-carrier protein] + NADP+ <=> 3-Oxotetradecanoyl-[acp] + NADPH + H+ (R04566, EC 1.1.1.100, 2.3.1.-). Catalysed by 3-oxoacyl-[acyl-carrier protein] reductase: MSHO_00140, MSHO_05300, MSHO_09510, MSHO_13470, fabG4, MSHO_56370, MSHO_57580, fabG2; fatty acid synthase, bacteria type: fas.
23. (3R)-3-Hydroxytetradecanoyl-[acyl-carrier protein] <=> trans-Tetradec-2-enoyl-[acp]. (3R)-3-Hydroxytetradecanoyl-[acyl-carrier protein] <=> trans-Tetradec-2-enoyl-[acp] + H2O (R04568, EC 2.3.1.-). Catalysed by fatty acid synthase, bacteria type: fas.
24. trans-Tetradec-2-enoyl-[acp] <=> Tetradecanoyl-[acp]. Tetradecanoyl-[acp] + NAD+ <=> trans-Tetradec-2-enoyl-[acp] + NADH + H+ (R04966, EC 2.3.1.-). Catalysed by fatty acid synthase, bacteria type: fas.
25. Tetradecanoyl-[acp] + Malonyl-[acyl-carrier protein] <=> 3-Oxohexadecanoyl-[acp]. Tetradecanoyl-[acp] + Malonyl-[acyl-carrier protein] <=> 3-Oxohexadecanoyl-[acp] + CO2 + Acyl-carrier protein (R04968, EC 2.3.1.179, 2.3.1.-). Catalysed by 3-oxoacyl-[acyl-carrier-protein] synthase II: MSHO_30210; fatty acid synthase, bacteria type: fas.
26. 3-Oxohexadecanoyl-[acp] <=> (3R)-3-Hydroxypalmitoyl-[acyl-carrier protein]. (3R)-3-Hydroxypalmitoyl-[acyl-carrier protein] + NADP+ <=> 3-Oxohexadecanoyl-[acp] + NADPH + H+ (R04543, EC 1.1.1.100, 2.3.1.-). Catalysed by 3-oxoacyl-[acyl-carrier protein] reductase: MSHO_00140, MSHO_05300, MSHO_09510, MSHO_13470, fabG4, MSHO_56370, MSHO_57580, fabG2; fatty acid synthase, bacteria type: fas.
27. (3R)-3-Hydroxypalmitoyl-[acyl-carrier protein] <=> trans-Hexadec-2-enoyl-[acp]. (3R)-3-Hydroxypalmitoyl-[acyl-carrier protein] <=> trans-Hexadec-2-enoyl-[acp] + H2O (R04544, EC 2.3.1.-). Catalysed by fatty acid synthase, bacteria type: fas.
28. trans-Hexadec-2-enoyl-[acp] <=> Hexadecanoyl-[acp]. Hexadecanoyl-[acp] + NAD+ <=> trans-Hexadec-2-enoyl-[acp] + NADH + H+ (R04969, EC 2.3.1.-). Catalysed by fatty acid synthase, bacteria type: fas.

[beta-Oxidation (module M00087, complete in this genome)]
1. Palmitoyl-CoA <=> trans-Hexadec-2-enoyl-CoA. Palmitoyl-CoA + FAD <=> trans-Hexadec-2-enoyl-CoA + FADH2 (R01279, EC 1.3.3.6, 1.3.8.7, 1.3.8.8). Catalysed by acyl-CoA oxidase: MSHO_33340; acyl-CoA dehydrogenase: fadE13 (MSHO_03380), MSHO_09280, acd (MSHO_12290), MSHO_13800, MSHO_13810, fadE2 (MSHO_14230), fadE4 (MSHO_19010), MSHO_21640, fadE23 (MSHO_21920), MSHO_49330; long-chain-acyl-CoA dehydrogenase: MSHO_24260, fadE20 (MSHO_51980).
2. trans-Hexadec-2-enoyl-CoA <=> (S)-3-Hydroxyhexadecanoyl-CoA. (S)-3-Hydroxyhexadecanoyl-CoA <=> trans-Hexadec-2-enoyl-CoA + H2O (R04738, EC 4.2.1.17). Catalysed by enoyl-CoA hydratase: echA8 (MSHO_01710), echA12 (MSHO_35220), echA17 (MSHO_55880); 3-hydroxyacyl-CoA dehydrogenase / enoyl-CoA hydratase / 3-hydroxybutyryl-CoA epimerase: fadB (MSHO_57320); enoyl-CoA hydratase: paaG (MSHO_12890).
3. (S)-3-Hydroxyhexadecanoyl-CoA <=> 3-Oxopalmitoyl-CoA. (S)-3-Hydroxyhexadecanoyl-CoA + NAD+ <=> 3-Oxopalmitoyl-CoA + NADH + H+ (R04737, EC 1.1.1.35). Catalysed by 3-hydroxyacyl-CoA dehydrogenase / enoyl-CoA hydratase / 3-hydroxybutyryl-CoA epimerase: fadB.
4. 3-Oxopalmitoyl-CoA <=> Tetradecanoyl-CoA + Acetyl-CoA. Tetradecanoyl-CoA + Acetyl-CoA <=> CoA + 3-Oxopalmitoyl-CoA (R03991, EC 2.3.1.16). Catalysed by acetyl-CoA acyltransferase: fadA5 (MSHO_05060), fadA6 (MSHO_05270), atoB (MSHO_58010), ltp1_1 (MSHO_12150), MSHO_17510, MSHO_17520, ltp1_2 (MSHO_52770), MSHO_59910.
5. Tetradecanoyl-CoA <=> trans-Tetradec-2-enoyl-CoA. Tetradecanoyl-CoA + FAD <=> trans-Tetradec-2-enoyl-CoA + FADH2 (R03990, EC 1.3.3.6, 1.3.8.7, 1.3.8.8). Catalysed by acyl-CoA oxidase: MSHO_33340; acyl-CoA dehydrogenase: fadE13, MSHO_09280, acd, MSHO_13800, MSHO_13810, fadE2, fadE4, MSHO_21640, fadE23, MSHO_49330; long-chain-acyl-CoA dehydrogenase: MSHO_24260, fadE20.
6. trans-Tetradec-2-enoyl-CoA <=> (S)-3-Hydroxytetradecanoyl-CoA. (S)-3-Hydroxytetradecanoyl-CoA <=> trans-Tetradec-2-enoyl-CoA + H2O (R04740, EC 4.2.1.17). Catalysed by enoyl-CoA hydratase: echA8, echA12, echA17; 3-hydroxyacyl-CoA dehydrogenase / enoyl-CoA hydratase / 3-hydroxybutyryl-CoA epimerase: fadB; enoyl-CoA hydratase: paaG.
7. (S)-3-Hydroxytetradecanoyl-CoA <=> 3-Oxotetradecanoyl-CoA. (S)-3-Hydroxytetradecanoyl-CoA + NAD+ <=> 3-Oxotetradecanoyl-CoA + NADH (R04739, EC 1.1.1.35). Catalysed by 3-hydroxyacyl-CoA dehydrogenase / enoyl-CoA hydratase / 3-hydroxybutyryl-CoA epimerase: fadB.
8. 3-Oxotetradecanoyl-CoA <=> Lauroyl-CoA + Acetyl-CoA. Lauroyl-CoA + Acetyl-CoA <=> CoA + 3-Oxotetradecanoyl-CoA (R03858, EC 2.3.1.16). Catalysed by acetyl-CoA acyltransferase: fadA5, fadA6, atoB, ltp1_1, MSHO_17510, MSHO_17520, ltp1_2, MSHO_59910.
9. Lauroyl-CoA <=> 2-trans-Dodecenoyl-CoA. Lauroyl-CoA + FAD <=> 2-trans-Dodecenoyl-CoA + FADH2 (R03857, EC 1.3.3.6, 1.3.8.7, 1.3.8.8). Catalysed by acyl-CoA oxidase: MSHO_33340; acyl-CoA dehydrogenase: fadE13, MSHO_09280, acd, MSHO_13800, MSHO_13810, fadE2, fadE4, MSHO_21640, fadE23, MSHO_49330; long-chain-acyl-CoA dehydrogenase: MSHO_24260, fadE20.
10. 2-trans-Dodecenoyl-CoA <=> (S)-3-Hydroxydodecanoyl-CoA. (S)-3-Hydroxydodecanoyl-CoA <=> 2-trans-Dodecenoyl-CoA + H2O (R04170, EC 4.2.1.17). Catalysed by enoyl-CoA hydratase: echA8, echA12, echA17; 3-hydroxyacyl-CoA dehydrogenase / enoyl-CoA hydratase / 3-hydroxybutyryl-CoA epimerase: fadB; enoyl-CoA hydratase: paaG.
11. (S)-3-Hydroxydodecanoyl-CoA <=> 3-Oxododecanoyl-CoA. (S)-3-Hydroxydodecanoyl-CoA + NAD+ <=> 3-Oxododecanoyl-CoA + NADH + H+ (R04741, EC 1.1.1.35). Catalysed by 3-hydroxyacyl-CoA dehydrogenase / enoyl-CoA hydratase / 3-hydroxybutyryl-CoA epimerase: fadB.
12. 3-Oxododecanoyl-CoA <=> Decanoyl-CoA + Acetyl-CoA. Decanoyl-CoA + Acetyl-CoA <=> CoA + 3-Oxododecanoyl-CoA (R04742, EC 2.3.1.16). Catalysed by acetyl-CoA acyltransferase: fadA5, fadA6, atoB, ltp1_1, MSHO_17510, MSHO_17520, ltp1_2, MSHO_59910.
13. Decanoyl-CoA <=> trans-Dec-2-enoyl-CoA. Decanoyl-CoA + FAD <=> trans-Dec-2-enoyl-CoA + FADH2 (R04754, EC 1.3.3.6, 1.3.8.7, 1.3.8.8). Catalysed by acyl-CoA oxidase: MSHO_33340; acyl-CoA dehydrogenase: fadE13, MSHO_09280, acd, MSHO_13800, MSHO_13810, fadE2, fadE4, MSHO_21640, fadE23, MSHO_49330; long-chain-acyl-CoA dehydrogenase: MSHO_24260, fadE20.
14. trans-Dec-2-enoyl-CoA <=> (S)-Hydroxydecanoyl-CoA. (S)-Hydroxydecanoyl-CoA <=> trans-Dec-2-enoyl-CoA + H2O (R04744, EC 4.2.1.17). Catalysed by enoyl-CoA hydratase: echA8, echA12, echA17; 3-hydroxyacyl-CoA dehydrogenase / enoyl-CoA hydratase / 3-hydroxybutyryl-CoA epimerase: fadB; enoyl-CoA hydratase: paaG.
15. (S)-Hydroxydecanoyl-CoA <=> 3-Oxodecanoyl-CoA. Reaction R04743. No gene is listed for this step.
16. 3-Oxodecanoyl-CoA <=> Octanoyl-CoA + Acetyl-CoA. Octanoyl-CoA + Acetyl-CoA <=> CoA + 3-Oxodecanoyl-CoA (R03778, EC 2.3.1.16). Catalysed by acetyl-CoA acyltransferase: fadA5, fadA6, atoB, ltp1_1, MSHO_17510, MSHO_17520, ltp1_2, MSHO_59910.
17. Octanoyl-CoA <=> trans-Oct-2-enoyl-CoA. Octanoyl-CoA + FAD <=> trans-Oct-2-enoyl-CoA + FADH2 (R03777, EC 1.3.3.6, 1.3.8.7, 1.3.8.8). Catalysed by acyl-CoA oxidase: MSHO_33340; acyl-CoA dehydrogenase: fadE13, MSHO_09280, acd, MSHO_13800, MSHO_13810, fadE2, fadE4, MSHO_21640, fadE23, MSHO_49330; long-chain-acyl-CoA dehydrogenase: MSHO_24260, fadE20.
18. trans-Oct-2-enoyl-CoA <=> (S)-3-Hydroxyoctanoyl-CoA. (S)-3-Hydroxyoctanoyl-CoA <=> trans-Oct-2-enoyl-CoA + H2O (R04746, EC 4.2.1.17). Catalysed by enoyl-CoA hydratase: echA8, echA12, echA17; 3-hydroxyacyl-CoA dehydrogenase / enoyl-CoA hydratase / 3-hydroxybutyryl-CoA epimerase: fadB; enoyl-CoA hydratase: paaG.
19. (S)-3-Hydroxyoctanoyl-CoA <=> 3-Oxooctanoyl-CoA. (S)-3-Hydroxyoctanoyl-CoA + NAD+ <=> 3-Oxooctanoyl-CoA + NADH + H+ (R04745, EC 1.1.1.35). Catalysed by 3-hydroxyacyl-CoA dehydrogenase / enoyl-CoA hydratase / 3-hydroxybutyryl-CoA epimerase: fadB.
20. 3-Oxooctanoyl-CoA <=> Hexanoyl-CoA + Acetyl-CoA. Hexanoyl-CoA + Acetyl-CoA <=> CoA + 3-Oxooctanoyl-CoA (R04747, EC 2.3.1.16). Catalysed by acetyl-CoA acyltransferase: fadA5, fadA6, atoB, ltp1_1, MSHO_17510, MSHO_17520, ltp1_2, MSHO_59910.
21. Hexanoyl-CoA <=> trans-Hex-2-enoyl-CoA. Hexanoyl-CoA + FAD <=> trans-Hex-2-enoyl-CoA + FADH2 (R04751, EC 1.3.3.6, 1.3.8.7, 1.3.8.8). Catalysed by acyl-CoA oxidase: MSHO_33340; acyl-CoA dehydrogenase: fadE13, MSHO_09280, acd, MSHO_13800, MSHO_13810, fadE2, fadE4, MSHO_21640, fadE23, MSHO_49330; long-chain-acyl-CoA dehydrogenase: MSHO_24260, fadE20.
22. trans-Hex-2-enoyl-CoA <=> (S)-Hydroxyhexanoyl-CoA. (S)-Hydroxyhexanoyl-CoA <=> trans-Hex-2-enoyl-CoA + H2O (R04749, EC 4.2.1.17). Catalysed by enoyl-CoA hydratase: echA8, echA12, echA17; 3-hydroxyacyl-CoA dehydrogenase / enoyl-CoA hydratase / 3-hydroxybutyryl-CoA epimerase: fadB.
23. (S)-Hydroxyhexanoyl-CoA <=> 3-Oxohexanoyl-CoA. (S)-Hydroxyhexanoyl-CoA + NAD+ <=> 3-Oxohexanoyl-CoA + NADH + H+ (R04748, EC 1.1.1.35). Catalysed by 3-hydroxyacyl-CoA dehydrogenase / enoyl-CoA hydratase / 3-hydroxybutyryl-CoA epimerase: fadB.
24. 3-Oxohexanoyl-CoA <=> Butanoyl-CoA + Acetyl-CoA. Acetyl-CoA + Butanoyl-CoA <=> CoA + 3-Oxohexanoyl-CoA (R01177, EC 2.3.1.16, 2.3.1.9). Catalysed by acetyl-CoA C-acetyltransferase: MSHO_00130, fadA4 (MSHO_00630), fadA3 (MSHO_01680), MSHO_03520, fadA5, fadA6, fadA2 (MSHO_18830), MSHO_22700, MSHO_40970, fadA (MSHO_57330), atoB, MSHO_61640; acetyl-CoA acyltransferase: fadA5, fadA6, atoB, ltp1_1, MSHO_17510, MSHO_17520, ltp1_2, MSHO_59910.
25. Butanoyl-CoA <=> Crotonoyl-CoA. Butanoyl-CoA + FAD <=> FADH2 + Crotonoyl-CoA (R01175, EC 1.3.3.6, 1.3.8.7). Catalysed by acyl-CoA oxidase: MSHO_33340; acyl-CoA dehydrogenase: fadE13, MSHO_09280, acd, MSHO_13800, MSHO_13810, fadE2, fadE4, MSHO_21640, fadE23, MSHO_49330.
26. Crotonoyl-CoA <=> (S)-3-Hydroxybutanoyl-CoA. (S)-3-Hydroxybutanoyl-CoA <=> Crotonoyl-CoA + H2O (R03026, EC 4.2.1.150, 4.2.1.17). Catalysed by enoyl-CoA hydratase: echA8, echA12, echA17; short-chain-enoyl-CoA hydratase: MSHO_04040; 3-hydroxyacyl-CoA dehydrogenase / enoyl-CoA hydratase / 3-hydroxybutyryl-CoA epimerase: fadB; enoyl-CoA hydratase: paaG.
27. (S)-3-Hydroxybutanoyl-CoA <=> Acetoacetyl-CoA. (S)-3-Hydroxybutanoyl-CoA + NAD+ <=> Acetoacetyl-CoA + NADH + H+ (R01975, EC 1.1.1.35). Catalysed by 3-hydroxyacyl-CoA dehydrogenase / enoyl-CoA hydratase / 3-hydroxybutyryl-CoA epimerase: fadB.
28. Acetoacetyl-CoA <=> Acetyl-CoA. 2 Acetyl-CoA <=> CoA + Acetoacetyl-CoA (R00238, EC 2.3.1.16, 2.3.1.9). Catalysed by acetyl-CoA C-acetyltransferase: MSHO_00130, fadA4, fadA3, MSHO_03520, fadA5, fadA6, fadA2, MSHO_22700, MSHO_40970, fadA, atoB, MSHO_61640; acetyl-CoA acyltransferase: fadA5, fadA6, atoB, ltp1_1, MSHO_17510, MSHO_17520, ltp1_2, MSHO_59910.

[Meromycolic acid biosynthesis, initiation and elongation FAS II (KasA and KasB) (module M00886, complete in this genome)]
1. Acetyl-CoA <=> Malonyl-CoA. ATP + Acetyl-CoA + HCO3- <=> ADP + Orthophosphate + Malonyl-CoA (R00742, EC 6.4.1.2). Catalysed by acetyl-CoA carboxylase biotin carboxyl carrier protein: MSHO_59690; acetyl-CoA/propionyl-CoA/long-chain acyl-CoA carboxylase, biotin carboxylase, biotin carboxyl carrier protein: accA3 (MSHO_60610); acetyl-CoA/propionyl-CoA carboxylase carboxyl transferase subunit: accD6 (MSHO_47520).
2. Malonyl-CoA + Acyl-carrier protein <=> Malonyl-[acyl-carrier protein]. Malonyl-CoA + Acyl-carrier protein <=> CoA + Malonyl-[acyl-carrier protein] (R01626, EC 2.3.1.39, 2.3.1.-). Catalysed by [acyl-carrier-protein] S-malonyltransferase: MSHO_00010, fabD2 (MSHO_27660), MSHO_31310, fabD (MSHO_47480); fatty acid synthase, bacteria type: fas.
3. Long-chain acyl-CoA + Malonyl-[acyl-carrier protein] => Long-chain 3-oxoacyl-[acyl-carrier protein]. Long-chain acyl-CoA + Malonyl-[acyl-carrier protein] <=> Long-chain 3-oxoacyl-[acyl-carrier protein] + CoA + CO2 (R13257, EC 2.3.1.301). Catalysed by mycobacterial beta-ketoacyl-[acyl-carrier protein] synthase III: fabH (MSHO_26380).
4. From the product of step 2: Long-chain acyl-[acyl-carrier protein] + Malonyl-[acyl-carrier protein] => Long-chain 3-oxoacyl-[acyl-carrier protein]. Long-chain acyl-[acyl-carrier protein] + Malonyl-[acyl-carrier protein] <=> Long-chain 3-oxoacyl-[acyl-carrier protein] + CO2 + Acyl-carrier protein (R13258, EC 2.3.1.293). Catalysed by meromycolic acid 3-oxoacyl-[acyl-carrier protein] synthase I: kasA (MSHO_47500).
5. Long-chain 3-oxoacyl-[acyl-carrier protein] => Long-chain (3R)-3-hydroxyacyl-[acyl-carrier protein]. Long-chain (3R)-3-hydroxyacyl-[acyl-carrier protein] + NADP+ <=> Long-chain 3-oxoacyl-[acyl-carrier protein] + NADPH + H+ (R13259, EC 1.1.1.-). Catalysed by meromycolic acid 3-oxoacyl-[acyl-carrier protein] reductase: fabG1 (MSHO_35330).
6. Long-chain (3R)-3-hydroxyacyl-[acyl-carrier protein] => Long-chain trans-2-enoyl-[acyl-carrier protein]. Long-chain (3R)-3-hydroxyacyl-[acyl-carrier protein] <=> Long-chain trans-2-enoyl-[acyl-carrier protein] + H2O (R13260, EC 4.2.1.-). Catalysed by meromycolic acid (3R)-3-hydroxyacyl-[acyl-carrier protein] dehydratase HadA: MSHO_27470; meromycolic acid (3R)-3-hydroxyacyl-[acyl-carrier protein] dehydratase HadB: hadB (MSHO_27480); meromycolic acid (3R)-3-hydroxyacyl-[acyl-carrier protein] dehydratase HadAB: MSHO_11720.
7. Long-chain trans-2-enoyl-[acyl-carrier protein] => Long-chain acyl-[acyl-carrier protein]. Long-chain acyl-[acyl-carrier protein] + NAD+ <=> Long-chain trans-2-enoyl-[acyl-carrier protein] + NADH + H+ (R13261, EC 1.3.1.118). Catalysed by meromycolic acid enoyl-[acyl-carrier protein] reductase: inhA (MSHO_35340).
8. From the product of step 2: Very-long-chain acyl-[acyl-carrier protein] + Malonyl-[acyl-carrier protein] => Very-long-chain 3-oxoacyl-[acyl-carrier protein]. Very-long-chain acyl-[acyl-carrier protein] + Malonyl-[acyl-carrier protein] <=> Very-long-chain 3-oxoacyl-[acyl-carrier protein] + CO2 + Acyl-carrier protein (R13262, EC 2.3.1.293). Catalysed by meromycolic acid 3-oxoacyl-[acyl-carrier protein] synthase I: kasA.
9. Very-long-chain 3-oxoacyl-[acyl-carrier protein] => Very-long-chain (3R)-3-hydroxyacyl-[acyl-carrier protein]. Very-long-chain (3R)-3-hydroxyacyl-[acyl-carrier protein] + NADP+ <=> Very-long-chain 3-oxoacyl-[acyl-carrier protein] + NADPH + H+ (R13263, EC 1.1.1.-). Catalysed by meromycolic acid 3-oxoacyl-[acyl-carrier protein] reductase: fabG1.
10. Very-long-chain (3R)-3-hydroxyacyl-[acyl-carrier protein] => Very-long-chain trans-2-enoyl-[acyl-carrier protein]. Very-long-chain (3R)-3-hydroxyacyl-[acyl-carrier protein] <=> Very-long-chain trans-2-enoyl-[acyl-carrier protein] + H2O (R13264, EC 4.2.1.-). Catalysed by meromycolic acid (3R)-3-hydroxyacyl-[acyl-carrier protein] dehydratase HadA: MSHO_27470; meromycolic acid (3R)-3-hydroxyacyl-[acyl-carrier protein] dehydratase HadB: hadB; meromycolic acid (3R)-3-hydroxyacyl-[acyl-carrier protein] dehydratase HadAB: MSHO_11720.
11. Very-long-chain trans-2-enoyl-[acyl-carrier protein] => Very-long-chain acyl-[acyl-carrier protein]. Very-long-chain acyl-[acyl-carrier protein] + NAD+ <=> Very-long-chain trans-2-enoyl-[acyl-carrier protein] + NADH + H+ (R13265, EC 1.3.1.118). Catalysed by meromycolic acid enoyl-[acyl-carrier protein] reductase: inhA.
12. From the product of step 2: Ultra-long-chain mono-unsaturated acyl-[acyl-carrier protein] + Malonyl-[acyl-carrier protein] <=> Ultra-long-chain mono-unsaturated 3-oxo-fatty acyl-[acyl-carrier protein]. Ultra-long-chain mono-unsaturated acyl-[acyl-carrier protein] + Malonyl-[acyl-carrier protein] <=> Ultra-long-chain mono-unsaturated 3-oxo-fatty acyl-[acyl-carrier protein] + CO2 + Acyl-carrier protein (R13266, EC 2.3.1.293). Catalysed by meromycolic acid 3-oxoacyl-[acyl-carrier protein] synthase I: kasA.
13. Ultra-long-chain mono-unsaturated 3-oxo-fatty acyl-[acyl-carrier protein] <=> Ultra-long-chain mono-unsaturated (3R)-3-hydroxyacyl-[acyl-carrier protein]. Ultra-long-chain mono-unsaturated (3R)-3-hydroxyacyl-[acyl-carrier protein] + NADP+ <=> Ultra-long-chain mono-unsaturated 3-oxo-fatty acyl-[acyl-carrier protein] + NADPH + H+ (R13267, EC 1.1.1.-). Catalysed by meromycolic acid 3-oxoacyl-[acyl-carrier protein] reductase: fabG1.
14. Ultra-long-chain mono-unsaturated (3R)-3-hydroxyacyl-[acyl-carrier protein] <=> Ultra-long-chain mono-unsaturated trans-2-enoyl-[acyl-carrier protein]. Ultra-long-chain mono-unsaturated (3R)-3-hydroxyacyl-[acyl-carrier protein] <=> Ultra-long-chain mono-unsaturated trans-2-enoyl-[acyl-carrier protein] + H2O (R13268, EC 4.2.1.-). Catalysed by meromycolic acid (3R)-3-hydroxyacyl-[acyl-carrier protein] dehydratase HadA: MSHO_27470; meromycolic acid (3R)-3-hydroxyacyl-[acyl-carrier protein] dehydratase HadB: hadB; meromycolic acid (3R)-3-hydroxyacyl-[acyl-carrier protein] dehydratase HadAB: MSHO_11720.
15. Ultra-long-chain mono-unsaturated trans-2-enoyl-[acyl-carrier protein] <=> Ultra-long-chain mono-unsaturated acyl-[acyl-carrier protein]. Ultra-long-chain mono-unsaturated acyl-[acyl-carrier protein] + NAD+ <=> Ultra-long-chain mono-unsaturated trans-2-enoyl-[acyl-carrier protein] + NADH + H+ (R13269, EC 1.3.1.118). Catalysed by meromycolic acid enoyl-[acyl-carrier protein] reductase: inhA.
16. From the product of step 2: Ultra-long-chain di-unsaturated acyl-[acyl-carrier protein] + Malonyl-[acyl-carrier protein] <=> Ultra-long-chain di-unsaturated 3-oxo-fatty acyl-[acyl-carrier protein]. Ultra-long-chain di-unsaturated acyl-[acyl-carrier protein] + Malonyl-[acyl-carrier protein] <=> Ultra-long-chain di-unsaturated 3-oxo-fatty acyl-[acyl-carrier protein] + CO2 + Acyl-carrier protein (R13270, EC 2.3.1.294). Catalysed by meromycolic acid 3-oxoacyl-[acyl-carrier protein] synthase II: kasB (MSHO_47510).
17. Ultra-long-chain di-unsaturated 3-oxo-fatty acyl-[acyl-carrier protein] <=> Ultra-long-chain di-unsaturated (3R)-3-hydroxyacyl-[acyl-carrier protein]. Ultra-long-chain di-unsaturated (3R)-3-hydroxyacyl-[acyl-carrier protein] + NADP+ <=> Ultra-long-chain di-unsaturated 3-oxo-fatty acyl-[acyl-carrier protein] + NADPH + H+ (R13271, EC 1.1.1.-). Catalysed by meromycolic acid 3-oxoacyl-[acyl-carrier protein] reductase: fabG1.
18. Ultra-long-chain di-unsaturated (3R)-3-hydroxyacyl-[acyl-carrier protein] <=> Ultra-long-chain di-unsaturated trans-2-enoyl-[acyl-carrier protein]. Ultra-long-chain di-unsaturated (3R)-3-hydroxyacyl-[acyl-carrier protein] <=> Ultra-long-chain di-unsaturated trans-2-enoyl-[acyl-carrier protein] + H2O (R13272, EC 4.2.1.-). Catalysed by meromycolic acid (3R)-3-hydroxyacyl-[acyl-carrier protein] dehydratase HadB: hadB; meromycolic acid (3R)-3-hydroxyacyl-[acyl-carrier protein] dehydratase HadC: MSHO_27490; meromycolic acid (3R)-3-hydroxyacyl-[acyl-carrier protein] dehydratase HadD: MSHO_25810.
19. Ultra-long-chain di-unsaturated trans-2-enoyl-[acyl-carrier protein] <=> Ultra-long-chain di-unsaturated acyl-[acyl-carrier protein]. Ultra-long-chain di-unsaturated acyl-[acyl-carrier protein] + NAD+ <=> Ultra-long-chain di-unsaturated trans-2-enoyl-[acyl-carrier protein] + NADH + H+ (R13273, EC 1.3.1.118). Catalysed by meromycolic acid enoyl-[acyl-carrier protein] reductase: inhA.

[Citrate cycle (TCA cycle, Krebs cycle) (module M00009, complete in this genome)]
1. Acetyl-CoA + Oxaloacetate <=> Citrate. Citrate + CoA <=> Acetyl-CoA + H2O + Oxaloacetate (R00351, EC 2.3.3.1, 2.3.3.5). Catalysed by citrate synthase: gltA2 (MSHO_56940), citA (MSHO_56970), MSHO_58940.
2. Citrate <=> Isocitrate. Citrate <=> cis-Aconitate + H2O (R01325, EC 4.2.1.3). Catalysed by aconitate hydratase: acn (MSHO_35260). Then: Isocitrate <=> cis-Aconitate + H2O (R01900, EC 4.2.1.3). Catalysed by aconitate hydratase: acn. Alternatively: Citrate <=> Isocitrate (R01324, EC 4.2.1.3). Catalysed by aconitate hydratase: acn.
3. Isocitrate <=> 2-Oxoglutarate. Isocitrate + NADP+ <=> Oxalosuccinate + NADPH + H+ (R01899, EC 1.1.1.42). Catalysed by isocitrate dehydrogenase: icd2 (MSHO_12310), MSHO_30320. Then: Oxalosuccinate <=> 2-Oxoglutarate + CO2 (R00268, EC 1.1.1.42). Catalysed by isocitrate dehydrogenase: icd2, MSHO_30320. Alternatively: Isocitrate + NADP+ <=> 2-Oxoglutarate + CO2 + NADPH + H+ (R00267, EC 1.1.1.42). Catalysed by isocitrate dehydrogenase: icd2, MSHO_30320.
4. 2-Oxoglutarate + Enzyme N6-(lipoyl)lysine => [Dihydrolipoyllysine-residue succinyltransferase] S-succinyldihydrolipoyllysine. 2-Oxoglutarate + Thiamin diphosphate <=> 3-Carboxy-1-hydroxypropyl-ThPP + CO2 (R00621, EC 1.2.4.2). Catalysed by multifunctional 2-oxoglutarate metabolism enzyme: kgd (MSHO_15880). Then: 3-Carboxy-1-hydroxypropyl-ThPP + Enzyme N6-(lipoyl)lysine <=> [Dihydrolipoyllysine-residue succinyltransferase] S-succinyldihydrolipoyllysine + Thiamin diphosphate (R03316, EC 1.2.4.2). Catalysed by multifunctional 2-oxoglutarate metabolism enzyme: kgd. Alternatively: 2-Oxoglutarate + Enzyme N6-(lipoyl)lysine <=> [Dihydrolipoyllysine-residue succinyltransferase] S-succinyldihydrolipoyllysine + CO2 (R01700, EC 1.2.4.2). Catalysed by multifunctional 2-oxoglutarate metabolism enzyme: kgd.
5. [Dihydrolipoyllysine-residue succinyltransferase] S-succinyldihydrolipoyllysine => Succinyl-CoA + Enzyme N6-(dihydrolipoyl)lysine. Succinyl-CoA + Enzyme N6-(dihydrolipoyl)lysine <=> CoA + [Dihydrolipoyllysine-residue succinyltransferase] S-succinyldihydrolipoyllysine (R02570, EC 2.3.1.61). Catalysed by multifunctional 2-oxoglutarate metabolism enzyme: kgd.
6. Enzyme N6-(dihydrolipoyl)lysine <=> Enzyme N6-(lipoyl)lysine. Enzyme N6-(dihydrolipoyl)lysine + NAD+ <=> Enzyme N6-(lipoyl)lysine + NADH + H+ (R07618, EC 1.8.1.4). Catalysed by dihydrolipoyl dehydrogenase: lpd (MSHO_25300).
  Alternative to steps 4-5: 2-Oxoglutarate <=> Succinyl-CoA. 2 Reduced ferredoxin + Succinyl-CoA + CO2 + 2 H+ <=> 2 Oxidized ferredoxin + 2-Oxoglutarate + CoA (R01197, EC 1.2.7.11, 1.2.7.3). Catalysed by 2-oxoglutarate/2-oxoacid ferredoxin oxidoreductase subunit alpha: korA (MSHO_31210); 2-oxoglutarate/2-oxoacid ferredoxin oxidoreductase subunit beta: MSHO_31220.
